metacyc_16_0_correct_with_REVERSE (sthiele/pyasp), a genome-scale metabolic model of an organism or community that the file does not name: subsystems with one or two reactions (part 5 of 8)
The model file names no subsystems; reactions are grouped by the subsystem or pathway that their identifiers have in BiGG, VMH, KEGG or MetaCyc, so a group may be only a fragment of its pathway.

Valine, leucine and isoleucine degradation
1. L-leucine:NAD+ oxidoreductase(deaminating) (LEUCINE-DEHYDROGENASE-RXN)
   L-leucine: C6H13NO2 + NAD+: C21H26N7O14P2 + H2O: H2O <=> 2 H+: H + ammonia: H3N + NADH: C21H27N7O14P2 + 4-methyl-2-oxopentanoate: C6H9O3  (CCO-CYTOSOL)
2. L-Leucine:2-oxoglutarate aminotransferase (LEUCINE-AMINOTRANSFERASE-RXN)
   L-leucine: C6H13NO2 + 2-oxoglutarate: C5H4O5 <=> L-glutamate: C5H8NO4 + 4-methyl-2-oxopentanoate: C6H9O3  (CCO-CYTOSOL)

L-alanine degradation IV
1. L-Alanine:NAD+ oxidoreductase (deaminating) (ALANINE-DEHYDROGENASE-RXN)
   NAD+: C21H26N7O14P2 + H2O: H2O + L-alanine: C3H7NO2 <=> 2 H+: H + ammonia: H3N + NADH: C21H27N7O14P2 + pyruvate: C3H3O3  (CCO-CYTOSOL)

L-lysine degradation VIII
1. L-Lysine:NAD+ 6-oxidoreductase (deaminating) (RXN-8808)
   L-lysine: C6H15N2O2 + NAD+: C21H26N7O14P2 + H2O: H2O => 2 H+: H + (S)-2-amino-6-oxohexanoate: C6H11NO3 + NADH: C21H27N7O14P2 + ammonia: H3N  (CCO-CYTOSOL)

D-arginine degradation
1. L-arginine dehydrogenase (RXN-11194)
   2-ketoarginine: C6H11N3O3 + ammonium: H4N + NAD(P)H: => L-arginine: C6H15N4O2 + NAD(P)+:  (CCO-CYTOSOL)

L-lysine biosynthesis III
1. meso-2,6-diaminoheptanedioate:NADP+ oxidoreductase (deaminating) (DIAMINOPIMELATE-DEHYDROGENASE-RXN)
   NADP+: C21H25N7O17P3 + H2O: H2O + meso-diaminopimelate: C7H14N2O4 <=> 2 H+: H + L-alpha-amino-epsilon-keto-pimelate: C7H10NO5 + ammonia: H3N + NADPH: C21H26N7O17P3  (CCO-CYTOSOL)
2. rxn03012 (RXN-4821)
   H+: H + (S)-2,3,4,5-tetrahydrodipicolinate: C7H7NO4 + H2O: H2O => L-alpha-amino-epsilon-keto-pimelate: C7H10NO5  (CCO-CYTOSOL)

L-glutamate biosynthesis IV
1. L-glutamate:NAD+ oxidoreductase (transaminating) (GLUTAMATE-SYNTHASE-NADH-RXN)
   L-glutamine: C5H10N2O3 + 2-oxoglutarate: C5H4O5 + NADH: C21H27N7O14P2 + H+: H => 2 L-glutamate: C5H8NO4 + NAD+: C21H26N7O14P2  (CCO-CYTOSOL)

L-glutamate biosynthesis III
1. L-Glutamate:NADP+ oxidoreductase (deaminating) (GLUTDEHYD-RXN)
   L-glutamate: C5H8NO4 + H2O: H2O + NADP+: C21H25N7O17P3 <=> 2 H+: H + ammonia: H3N + 2-oxoglutarate: C5H4O5 + NADPH: C21H26N7O17P3  (CCO-CYTOSOL)

putrescine degradation IV
1. Putrescine:oxygen oxidoreductase (deaminating) (PUTRESCINE-OXIDASE-RXN)
   oxygen: O2 + H2O: H2O + putrescine: C4H14N2 => H+: H + ammonia: H3N + hydrogen peroxide: H2O2 + 4-aminobutanal: C4H10NO  (CCO-CYTOSOL)

L-threonine degradation III (to methylglyoxal)
1. Aminoacetone:oxygen oxidoreductase(deaminating)(flavin-containing) (AMACETOXID-RXN)
   aminoacetone: C3H8NO + H2O: H2O + oxygen: O2 => H+: H + methylglyoxal: C3H4O2 + ammonia: H3N + hydrogen peroxide: H2O2  (CCO-CYTOSOL)

L-arginine degradation VIII (arginine oxidase pathway)
1. rxn00398 (ARG-OXIDATION-RXN)
   L-arginine: C6H15N4O2 + oxygen: O2 + H2O: H2O <=> H+: H + ammonia: H3N + 2-ketoarginine: C6H11N3O3 + hydrogen peroxide: H2O2  (CCO-CYTOSOL)
2. 4-Guanidinobutanoate amidinohydrolase (GUANIDINOBUTYRASE-RXN)
   H2O: H2O + 4-guanidinobutyrate: C5H11N3O2 => urea: CH4N2O + 4-aminobutyrate: C4H9NO2  (CCO-CYTOSOL)

NAD de novo biosynthesis IV (anaerobic)
1. L-aspartate oxidase (RXN-9772)
   L-aspartate: C4H6NO4 + fumarate: C4H2O4 => H+: H + alpha-iminosuccinate: C4H3NO4 + succinate: C4H4O4  (CCO-CYTOSOL)

phenylethylamine degradation II
1. RXN-11510
   2-phenylethylamine: C8H12N + H2O: H2O + an oxidized electron acceptor: => phenylacetaldehyde: C8H8O + ammonia: H3N + a reduced electron acceptor: + H+: H  (CCO-CYTOSOL)

taurine degradation II
1. taurine dehydrogenase (TAURINE-DEHYDROGENASE-RXN)
   an oxidized electron acceptor: + H2O: H2O + taurine: C2H7NO3S => ammonia: H3N + a reduced electron acceptor: + sulfoacetaldehyde: C2H3O4S + H+: H  (CCO-CYTOSOL)

L-phenylalanine degradation I (aerobic)
1. (6R)-6-(L-erythro-1,2-dihydroxypropyl)-5,6,7,8-tetrahydro-4a-hydroxypterin hydro-lyase [(6R)-6-(L-erythro-1,2-dihydroxypropyl)-7,8-dihydro-6H-pterin-forming] (RXN-7908)
   4alpha-hydroxy-tetrahydrobiopterin: C9H15N5O4 => dihydrobiopterin: C9H13N5O3 + H2O: H2O  (CCO-CYTOSOL)
2. RXN-7909
   H+: H + dihydrobiopterin: C9H13N5O3 + NADH: C21H27N7O14P2 => tetrahydrobiopterin: C9H15N5O3 + NAD+: C21H26N7O14P2  (CCO-CYTOSOL)

trans-4-hydroxy-L-proline degradation II
1. RXN-8003
   2 cis-4-hydroxy-D-proline: C5H9NO3 + an oxidized electron acceptor: => 2 1-pyrroline-4-hydroxy-2-carboxylate: C5H6NO3 + a reduced electron acceptor: + 4 H+: H  (CCO-CYTOSOL)

L-lysine degradation X
1. RXN-10853
   cadaverine: C5H16N2 + a deaminated amine donor: => 1-piperideine: C5H9N + an aminated amine donor:  (CCO-CYTOSOL)
2. Piperideine dehydrogenase (RXN-10854)
   1-piperideine: C5H9N + 2 H2O: H2O + NAD+: C21H26N7O14P2 => 5-aminopentanoate: C5H11NO2 + NADH: C21H27N7O14P2 + H+: H  (CCO-CYTOSOL)

nopaline degradation
1. D-nopaline dehydrogenase (D-NOPALINE-DEHYDROGENASE-RXN)
   H2O: H2O + an oxidized electron acceptor: + D-nopaline: C11H19N4O6 => a reduced electron acceptor: + 2-oxoglutarate: C5H4O5 + L-arginine: C6H15N4O2  (CCO-CYTOSOL)

octopine degradation
1. D-octopine dehydrogenase (D-OCTOPINE-DEHYDROGENASE-RXN)
   H2O: H2O + an oxidized electron acceptor: + D-octopine: C9H18N4O4 => a reduced electron acceptor: + pyruvate: C3H3O3 + L-arginine: C6H15N4O2  (CCO-CYTOSOL)

One carbon pool by folate
1. 10-formyltetrahydrofolate:NADP+ oxidoreductase (FORMYLTETRAHYDROFOLATE-DEHYDROGENASE-RXN)
   10-formyl-tetrahydrofolate: C20H21N7O7 + H2O: H2O + NADP+: C21H25N7O17P3 <=> H+: H + NADPH: C21H26N7O17P3 + CO2: CO2 + tetrahydrofolate: C19H21N7O6  (CCO-CYTOSOL)
2. 5,10-Methylenetetrahydrofolate:D-alanine 2-hydroxymethyltransferase (D-ALANINE-HYDROXYMETHYLTRANSFERASE-RXN)
   5,10-methylenetetrahydrofolate: C20H21N7O6 + D-alanine: C3H7NO2 + H2O: H2O <=> tetrahydrofolate: C19H21N7O6 + 2-methylserine: C4H9NO3  (CCO-CYTOSOL)

beta-alanine biosynthesis IV
1. poylamine oxidase (RXN-9015)
   spermine: C10H30N4 + oxygen: O2 + H2O: H2O => spermidine: C7H22N3 + 3-aminopropanal: C3H8NO + hydrogen peroxide: H2O2  (CCO-CYTOSOL)

spermine and spermidine degradation III
1. AtPAO3 (RXN-12089)
   spermidine: C7H22N3 + oxygen: O2 + H2O: H2O => putrescine: C4H14N2 + 3-aminopropanal: C3H8NO + hydrogen peroxide: H2O2  (CCO-CYTOSOL)

glycine betaine degradation I
1. N,N-dimethylglycine oxidase (DIMETHYLGLYCINE-DEHYDROGENASE-RXN)
   dimethylglycine: C4H9NO2 + H2O: H2O + an oxidized electron-transfer flavoprotein: => sarcosine: C3H7NO2 + formaldehyde: CH2O + a reduced electron-transfer flavoprotein:  (CCO-CYTOSOL)

aerobic respiration I (cytochrome c)
1. NADH dehydrogenase (Menaquinone 7 & cpd00418 proton) (NQOR-RXN)
   NAD(P)H: + H+: H + a quinone: => a quinol: + NAD(P)+:  (CCO-CYTOSOL)
2. CYTOCHROME-C-OXIDASE-RXN
   oxygen: O2 + 4 a reduced cytochrome c: => 2 H2O: H2O + 4 an oxidized cytochrome c:  (CCO-CYTOSOL)

superpathway of photosynthetic hydrogen production
1. NAD(P)H dehydrogenase (plastoquinone) (RXN-12303)
   a plastoquinone: C53H80O2 + NAD(P)H: + H+: H <=> a plastoquinol: C53H82O2 + NAD(P)+:  (CCO-CYTOSOL)

canavanine degradation
1. RXN-34
   L-canavanine: C5H13N4O3 + H2O: H2O => H+: H + L-canaline: C4H10N2O3 + urea: CH4N2O  (CCO-CYTOSOL)
2. RXN-35
   H+: H + L-canaline: C4H10N2O3 + NADPH: C21H26N7O17P3 => L-homoserine: C4H9NO3 + ammonia: H3N + NADP+: C21H25N7O17P3  (CCO-CYTOSOL)

menaquinol-4 biosynthesis II
1. NADH dehydrogenase (quinone) (NADH-DEHYDROGENASE-QUINONE-RXN)
   menadione: C11H8O2 + NADH: C21H27N7O14P2 + H+: H <=> menadiol: C11H10O2 + NAD+: C21H26N7O14P2  (CCO-CYTOSOL)

nitrate reduction II (assimilatory)
1. NADH:nitrate oxidoreductase (NITRATE-REDUCTASE-NADH-RXN)
   H+: H + nitrate: NO3 + NADH: C21H27N7O14P2 => nitrite: NO2 + H2O: H2O + NAD+: C21H26N7O14P2  (CCO-CYTOSOL)
2. ammonia:ferredoxin oxidoreductase (FERREDOXIN--NITRITE-REDUCTASE-RXN)
   nitrite: NO2 + 6 a reduced ferredoxin: + 7 H+: H => ammonia: H3N + 2 H2O: H2O + 6 an oxidized ferredoxin:  (CCO-CYTOSOL)

nitrate reduction V (assimilatory)
1. NADPH:nitrate oxidoreductase (NITRATE-REDUCTASE-NADPH-RXN)
   H+: H + nitrate: NO3 + NADPH: C21H26N7O17P3 => nitrite: NO2 + H2O: H2O + NADP+: C21H25N7O17P3  (CCO-CYTOSOL)
2. ammonium-hydroxide:NADP+ oxidoreductase (RXN0-6377)
   nitrite: NO2 + 3 NAD(P)H: + 5 H+: H => ammonium: H4N + 3 NAD(P)+: + 2 H2O: H2O  (CCO-CYTOSOL)

4-nitrobenzoate degradation
1. R364-RXN
   4-nitrobenzoate: C7H4NO4 + 2 NAD(P)H: + 2 H+: H => 4-hydroxylaminobenzoate: C7H6NO3 + H2O: H2O + 2 NAD(P)+:  (CCO-CYTOSOL)
2. R365-RXN
   H+: H + 4-hydroxylaminobenzoate: C7H6NO3 + H2O: H2O => protocatechuate: C7H5O4 + ammonium: H4N  (CCO-CYTOSOL)

protein S-nitrosylation and denitrosylation
1. Ammonia:(acceptor) oxidoreductase (HYDROXYLAMINE-REDUCTASE-NADH-RXN)
   ammonia: H3N + H2O: H2O + NAD+: C21H26N7O14P2 <=> H+: H + hydroxylamine: H3NO + NADH: C21H27N7O14P2  (CCO-CYTOSOL)

nitrite oxidation
1. nitrate reductase (cytochrome c) (R247-RXN)
   nitrite: NO2 + H2O: H2O + an oxidized cytochrome c: <=> nitrate: NO3 + a reduced cytochrome c:  (CCO-CYTOSOL)

nitroethane degradation
1. Nitroethane:oxygen oxidoreductase (NITROETHANE-OXIDASE-RXN)
   nitroethane: C2H5NO2 + oxygen: O2 + H2O: H2O => acetaldehyde: C2H4O + nitrite: NO2 + hydrogen peroxide: H2O2 + H+: H  (CCO-CYTOSOL)

nitrate reduction VII (denitrification)
1. nitric oxide reductase (menaquinol) (RXN-12129)
   2 nitric oxide: NO + a menaquinol: => nitrous oxide: N2O + a menaquinone: + H2O: H2O  (CCO-CYTOSOL)

2-oxoglutarate decarboxylation to succinyl-CoA
1. RXN-7716
   a [2-oxoglutarate dehydrogenase E2 protein] N6-(dihydrolipoyl)lysine: + NAD+: C21H26N7O14P2 <=> a [2-oxoglutarate dehydrogenase E2 protein] N6-(lipoyl)lysine: + NADH: C21H27N7O14P2 + H+: H  (CCO-CYTOSOL)
2. dihydrolipoamide S-succinyltransferase (RXN0-1147)
   succinyl-CoA: C25H35N7O19P3S + a [2-oxoglutarate dehydrogenase E2 protein] N6-(dihydrolipoyl)lysine: + H+: H <=> coenzyme A: C21H32N7O16P3S + a [2-oxoglutarate dehydrogenase E2 protein] N6-(S-succinyldihydrolipoyl)lysine:  (CCO-CYTOSOL)

2-oxoisovalerate decarboxylation to isobutanoyl-CoA
1. RXN-7719
   an [apo BCAA dehydrogenase E2 protein] N6-(dihydrolipoyl)lysine: + NAD+: C21H26N7O14P2 <=> an [apo BCAA dehydrogenase E2 protein] N6-(lipoyl)lysine: + NADH: C21H27N7O14P2 + H+: H  (CCO-CYTOSOL)

thioredoxin pathway
1. NADP-thioredoxin reductase (THIOREDOXIN-REDUCT-NADPH-RXN)
   an oxidized thioredoxin: + NADPH: C21H26N7O17P3 + H+: H => a reduced thioredoxin: + NADP+: C21H25N7O17P3  (CCO-CYTOSOL)
2. THIOREDOXIN-RXN
   a reduced thioredoxin: => an oxidized thioredoxin: + 2 e-:  (CCO-CYTOSOL)

dimethyl sulfone degradation
1. dimethylsulfone reductase (RXN-9762)
   dimethyl sulfoxide: C2H6OS + H2O: H2O + NAD+: C21H26N7O14P2 => dimethyl sulfone: C2H6O2S + NADH: C21H27N7O14P2 + H+: H  (CCO-CYTOSOL)

glutathione-peroxide redox reactions
1. glutathione:NADP+ oxidoreductase (GLUTATHIONE-REDUCT-NADPH-RXN)
   glutathione disulfide: C20H30N6O12S2 + NADPH: C21H26N7O17P3 + H+: H => 2 glutathione: C10H16N3O6S + NADP+: C21H25N7O17P3  (CCO-CYTOSOL)

superpathway of L-methionine biosynthesis (by sulfhydrylation)
1. hydrogen-sulfide:NADP+ oxidoreductase (SULFITE-REDUCT-RXN)
   3 H2O: H2O + 3 NADP+: C21H25N7O17P3 + hydrogen sulfide: H2S <=> 5 H+: H + sulfite: O3S + 3 NADPH: C21H26N7O17P3  (CCO-CYTOSOL)

sulfide oxidation II (sulfide dehydrogenase)
1. hydrogen-sulfide:flavocytochrome c oxidoreductase (RXN-8156)
   hydrogen sulfide: H2S + 2 an oxidized cytochrome c: => S0: S + 2 a reduced cytochrome c: + 2 H+: H  (CCO-CYTOSOL)

sulfite oxidation I
1. sulfite cytochrome c reductase (SULFITE-DEHYDROGENASE-RXN)
   sulfite: O3S + 2 an oxidized cytochrome c: + H2O: H2O => sulfate: O4S + 2 a reduced cytochrome c:  (CCO-CYTOSOL)

thiosulfate oxidation I (to tetrathionate)
1. tetrathionate synthase (THIOSULFATE-DEHYDROGENASE-RXN)
   2 thiosulfate: HO3S2 + 2 an oxidized cytochrome c: <=> tetrathionate: O6S4 + 2 a reduced cytochrome c:  (CCO-CYTOSOL)

dimethyl sulfide degradation III (oxidation)
1. Ddh (gene name) (RXN-9763)
   dimethyl sulfide: C2H6S + H2O: H2O + 2 an oxidized cytochrome c2: => dimethyl sulfoxide: C2H6OS + 2 a reduced cytochrome c2:  (CCO-CYTOSOL)

sulfite oxidation IV
1. Sulfite:oxygen oxidoreductase (SULFITE-OXIDASE-RXN)
   sulfite: O3S + oxygen: O2 + H2O: H2O => hydrogen peroxide: H2O2 + sulfate: O4S  (CCO-CYTOSOL)

glutathione-glutaredoxin redox reactions
1. glutaredoxin reductase (glutathione) (PRODISULFREDUCT-A-RXN)
   2 glutathione: C10H16N3O6S + an oxidized glutaredoxin: => glutathione disulfide: C20H30N6O12S2 + a reduced glutaredoxin:  (CCO-CYTOSOL)

assimilatory sulfate reduction III
1. AMP,sulfite:thioredoxin-disulfide oxidoreductase (adenosine-5'-phosphosulfate-forming) (RXN-12019)
   adenosine 5+-phosphosulfate: C10H12N5O10PS + a reduced thioredoxin: => sulfite: O3S + AMP: C10H12N5O7P + an oxidized thioredoxin:  (CCO-CYTOSOL)

sulfide oxidation I (sulfide-quinone reductase)
1. sulfide:quinone oxidoreductase (R17-RXN)
   hydrogen sulfide: H2S + an electron-transfer-related quinone: => intracellular S0: S + an electron-transfer-related quinol:  (CCO-CYTOSOL)

assimilatory sulfate reduction II
1. SULFITE-REDUCTASE-FERREDOXIN-RXN
   sulfite: O3S + 3 a reduced ferredoxin: + 8 H+: H => hydrogen sulfide: H2S + 3 an oxidized ferredoxin: + 3 H2O: H2O  (CCO-CYTOSOL)

dissimilatory sulfate reduction I (to hydrogen sufide))
1. ADENYLYLSULFATE-REDUCTASE-RXN
   sulfite: O3S + AMP: C10H12N5O7P + an oxidized electron acceptor: + 2 H+: H <=> adenosine 5+-phosphosulfate: C10H12N5O10PS + a reduced electron acceptor:  (CCO-CYTOSOL)
2. ATP:sulfate adenylyltransferase (SULFATE-ADENYLYLTRANS-RXN)
   H+: H + sulfate: O4S + ATP: C10H12N5O13P3 <=> adenosine 5+-phosphosulfate: C10H12N5O10PS + diphosphate: HO7P2  (CCO-CYTOSOL)

nitrate reduction IV (dissimilatory)
1. benzyl viologen-nitrate reductase (NITRATE-REDUCTASE-CYTOCHROME-RXN)
   nitrate: NO3 + a reduced cytochrome: => nitrite: NO2 + an oxidized cytochrome:  (CCO-CYTOSOL)

thiosulfate disproportionation II (cytochrome)
1. thiosulfate reductase (disproportionating) (RXN-8339)
   thiosulfate: HO3S2 + a reduced electron acceptor: => sulfite: O3S + hydrogen sulfide: H2S + an oxidized electron acceptor:  (CCO-CYTOSOL)

tetrathionate reduction I (to thiosulfate)
1. tetrathinate reductase (disproportionating) (RXN-8358)
   tetrathionate: O6S4 + a reduced electron acceptor: => 2 thiosulfate: HO3S2 + an oxidized electron acceptor:  (CCO-CYTOSOL)

perchlorate reduction
1. perchlorate reductase (RXN-11498)
   perchlorate: HO4Cl + a reduced electron acceptor: + H+: H => chlorite: O2Cl + 2 H2O: H2O + an oxidized electron acceptor:  (CCO-CYTOSOL)

sulfur reduction I
1. H2SOXIREDPYRO-RXN
   S0: S + H2: H2 => hydrogen sulfide: H2S  (CCO-CYTOSOL)

tylosin biosynthesis
1. S-Adenosyl-L-methionine:demethylmacrocin 2'''-O-methyltransferase (DEMETHYLMACROCIN-O-METHYLTRANSFERASE-RXN)
   demethylmacrocin: C45H75NO16 + S-adenosyl-L-methionine: C15H23N6O5S <=> H+: H + S-adenosyl-L-homocysteine: C14H20N6O5S + macrocin: C46H77NO16  (CCO-CYTOSOL)
2. S-Adenosyl-L-methionine:macrocin 3'''-O-methyltransferase (MACROCIN-O-METHYLTRANSFERASE-RXN)
   macrocin: C46H77NO16 + S-adenosyl-L-methionine: C15H23N6O5S <=> H+: H + S-adenosyl-L-homocysteine: C14H20N6O5S + tylosin: C47H79NO16  (CCO-CYTOSOL)

crotonosine biosynthesis
1. (RS)-norcoclaurine 6-O-methyltransferase (RXN-5141)
   S-adenosyl-L-methionine: C15H23N6O5S + (R)-norcoclaurine: C16H18NO3 <=> H+: H + S-adenosyl-L-homocysteine: C14H20N6O5S + (R)-coclaurine: C17H20NO3  (CCO-CYTOSOL)

S-methyl-L-methionine cycle
1. S-Adenosyl-L-methionine:L-methionine S-methyltransferase (METHIONINE-S-METHYLTRANSFERASE-RXN)
   L-methionine: C5H11NO2S + S-adenosyl-L-methionine: C15H23N6O5S => S-adenosyl-L-homocysteine: C14H20N6O5S + S-methyl-L-methionine: C6H14NO2S  (CCO-CYTOSOL)

L-methionine salvage from L-homocysteine
1. Homocysteine Methyltransferase (MMUM-RXN)
   S-methyl-L-methionine: C6H14NO2S + L-homocysteine: C4H9NO2S => H+: H + 2 L-methionine: C5H11NO2S  (CCO-CYTOSOL)

methanogenesis from acetate
1. MTRMBARK-RXN
   methyl-CoM: C3H7O3S2 + tetrahydrosarcinapterin: C35H48N7O19P <=> 5-methyl-tetrahydrosarcinapterin: C36H50N7O19P + coenzyme M: C2H5O3S2  (CCO-CYTOSOL)
2. 5-methyltetrahydrosarcinapterin:corrinoid/iron-sulfur protein Co-methyltransferase (RXN-12908)
   a [methyl-Co(III) corrinoid Fe-S protein]: + tetrahydrosarcinapterin: C35H48N7O19P => a [Co(I) corrinoid Fe-S protein]: + 5-methyl-tetrahydrosarcinapterin: C36H50N7O19P  (CCO-CYTOSOL)

trigonelline biosynthesis
1. S-Adenosyl-L-methionine:nicotinate N-methyltransferase (NICOTINATE-N-METHYLTRANSFERASE-RXN)
   nicotinate: C6H4NO2 + S-adenosyl-L-methionine: C15H23N6O5S => S-adenosyl-L-homocysteine: C14H20N6O5S + methylnicotinate: C7H7NO2  (CCO-CYTOSOL)

L-methionine degradation I (to L-homocysteine)
1. RXN-7605
   S-adenosyl-L-methionine: C15H23N6O5S + a demethylated methyl acceptor: => S-adenosyl-L-homocysteine: C14H20N6O5S + a methylated methyl acceptor:  (CCO-CYTOSOL)
2. S-Adenosyl-L-homocysteine hydrolase (ADENOSYLHOMOCYSTEINASE-RXN)
   S-adenosyl-L-homocysteine: C14H20N6O5S + H2O: H2O <=> L-homocysteine: C4H9NO2S + adenosine: C10H13N5O4  (CCO-CYTOSOL)

sakuranetin biosynthesis
1. NOMT (RXN-7773)
   (2S)-naringenin: C15H11O5 + S-adenosyl-L-methionine: C15H23N6O5S => (2S)-sakuranetin: C16H14O5 + S-adenosyl-L-homocysteine: C14H20N6O5S  (CCO-CYTOSOL)

ponciretin biosynthesis
1. S-adenosyl-L-methionine:5,7,4'-trihydroxyflavone 4'-O-methyltransferase (RXN-7777)
   (2S)-naringenin: C15H11O5 + S-adenosyl-L-methionine: C15H23N6O5S => H+: H + ponciretin: C16H13O5 + S-adenosyl-L-homocysteine: C14H20N6O5S  (CCO-CYTOSOL)

methylquercetin biosynthesis
1. S-Adenosyl-L-methionine:3,5,7,3',4'-pentahydroxyfavone (QUERCETIN-3-O-METHYLTRANSFERASE-RXN)
   quercetin: C15H9O7 + S-adenosyl-L-methionine: C15H23N6O5S => H+: H + S-adenosyl-L-homocysteine: C14H20N6O5S + 3-O-methylquercetin: C16H11O7  (CCO-CYTOSOL)
2. RXN-8262
   quercetin: C15H9O7 + S-adenosyl-L-methionine: C15H23N6O5S => H+: H + isorhamnetin: C16H11O7 + S-adenosyl-L-homocysteine: C14H20N6O5S  (CCO-CYTOSOL)

syringetin biosynthesis
1. S-adenosyl-L-methionine:myricetin O-methyltransferase (RXN-8451)
   myricetin: C15H9O8 + S-adenosyl-L-methionine: C15H23N6O5S => H+: H + laricitrin: C16H11O8 + S-adenosyl-L-homocysteine: C14H20N6O5S  (CCO-CYTOSOL)
2. S-adenosyl-L-methionine:myricetin O-methyltransferase (RXN-8452)
   laricitrin: C16H11O8 + S-adenosyl-L-methionine: C15H23N6O5S => syringetin: C17H13O8 + S-adenosyl-L-homocysteine: C14H20N6O5S + H+: H  (CCO-CYTOSOL)

alpha-Linolenic acid metabolism
1. S-adenosyl-L-methionine:jasmonate O-methyltransferase (RXN-10768)
   a jasmonic acid: C12H17O3 + S-adenosyl-L-methionine: C15H23N6O5S <=> S-adenosyl-L-homocysteine: C14H20N6O5S + a methyl jasmonate: C13H20O3  (CCO-CYTOSOL)
2. S-adenosyl-L-methionine:jasmonate O-methyltransferase (RXN1F-28)
   (-)-jasmonate: C12H17O3 + S-adenosyl-L-methionine: C15H23N6O5S <=> S-adenosyl-L-homocysteine: C14H20N6O5S + (-)-jasmonic acid methyl ester: C13H20O3  (CCO-CYTOSOL)

Acridone alkaloid biosynthesis
1. S-Adenosyl-L-methionine:anthranilate N-methyltransferase (ANTHRANILATE-N-METHYLTRANSFERASE-RXN)
   anthranilate: C7H6NO2 + S-adenosyl-L-methionine: C15H23N6O5S => H+: H + S-adenosyl-L-homocysteine: C14H20N6O5S + N-methylanthranilate: C8H8NO2  (CCO-CYTOSOL)
2. N-Methylanthranilate:CoA ligase (AMP-forming) (RXN-9504)
   N-methylanthranilate: C8H8NO2 + ATP: C10H12N5O13P3 + coenzyme A: C21H32N7O16P3S => N-methylanthraniloyl-CoA: C29H39N8O17P3S + AMP: C10H12N5O7P + diphosphate: HO7P2  (CCO-CYTOSOL)

acacetin biosynthesis
1. S-Adenosyl-L-methionine:5,7,4'-trihydroxyflavone (APIGENIN-4-O-METHYLTRANSFERASE-RXN)
   apigenin: C15H9O5 + S-adenosyl-L-methionine: C15H23N6O5S => H+: H + S-adenosyl-L-homocysteine: C14H20N6O5S + acacetin: C16H11O5  (CCO-CYTOSOL)

menaquinol-9 biosynthesis
1. RXN-9205
   demethylmenaquinol-9: C55H80O2 + S-adenosyl-L-methionine: C15H23N6O5S => menaquinol-9: C56H82O2 + S-adenosyl-L-homocysteine: C14H20N6O5S + H+: H  (CCO-CYTOSOL)

menaquinol-6 biosynthesis
1. RXN-9220
   demethylmenaquinol-6: C40H56O2 + S-adenosyl-L-methionine: C15H23N6O5S => menaquinol-6: C41H58O2 + S-adenosyl-L-homocysteine: C14H20N6O5S + H+: H  (CCO-CYTOSOL)

menaquinol-10 biosynthesis
1. RXN-9361
   demethylmenaquinol-10: C60H88O2 + S-adenosyl-L-methionine: C15H23N6O5S => H+: H + menaquinol-10: C61H90O2 + S-adenosyl-L-homocysteine: C14H20N6O5S  (CCO-CYTOSOL)
2. RXN-9358
   all-trans-decaprenyl diphosphate: C50H81O7P2 + 1,4-dihydroxy-2-naphthoate: C11H7O4 + H+: H => demethylmenaquinol-10: C60H88O2 + diphosphate: HO7P2 + CO2: CO2  (CCO-CYTOSOL)

menaquinol-11 biosynthesis
1. RXN-9362
   demethylmenaquinol-11: C65H96O2 + S-adenosyl-L-methionine: C15H23N6O5S => menaquinol-11: C66H98O2 + S-adenosyl-L-homocysteine: C14H20N6O5S + H+: H  (CCO-CYTOSOL)
2. RXN-9359
   all-trans-undecaprenyl diphosphate: C55H89O7P2 + 1,4-dihydroxy-2-naphthoate: C11H7O4 + H+: H => demethylmenaquinol-11: C65H96O2 + diphosphate: HO7P2 + CO2: CO2  (CCO-CYTOSOL)

menaquinol-12 biosynthesis
1. RXN-9363
   demethylmenaquinol-12: C70H104O2 + S-adenosyl-L-methionine: C15H23N6O5S => menaquinol-12: C71H106O2 + S-adenosyl-L-homocysteine: C14H20N6O5S + H+: H  (CCO-CYTOSOL)
2. RXN-9360
   all-trans-dodecaprenyl diphosphate: C60H97O7P2 + 1,4-dihydroxy-2-naphthoate: C11H7O4 + H+: H => demethylmenaquinol-12: C70H104O2 + diphosphate: HO7P2 + CO2: CO2  (CCO-CYTOSOL)

menaquinol-13 biosynthesis
1. RXN-9366
   demethylmenaquinol-13: C75H112O2 + S-adenosyl-L-methionine: C15H23N6O5S => menaquinol-13: C76H114O2 + S-adenosyl-L-homocysteine: C14H20N6O5S + H+: H  (CCO-CYTOSOL)
2. RXN-9365
   all-trans-tridecaprenyl diphosphate: C65H105O7P2 + 1,4-dihydroxy-2-naphthoate: C11H7O4 + H+: H => demethylmenaquinol-13: C75H112O2 + diphosphate: HO7P2 + CO2: CO2  (CCO-CYTOSOL)

3-methylarginine biosynthesis
1. 2-ketoarginine:SAM methyltransferase (RXN-11456)
   2-ketoarginine: C6H11N3O3 + S-adenosyl-L-methionine: C15H23N6O5S => H+: H + 5-guanidino-3-methyl-2-oxo-pentanoate: C7H13N3O3 + S-adenosyl-L-homocysteine: C14H20N6O5S  (CCO-CYTOSOL)
2. 5-guanidino-3-methyl-2-oxo-pentanoate aminotransferase (RXN-11457)
   5-guanidino-3-methyl-2-oxo-pentanoate: C7H13N3O3 + an aminated amine donor: => 3-methylarginine: C7H17N4O2 + a deaminated amine donor:  (CCO-CYTOSOL)

tricetin methylation
1. FOMT (RXN-11582)
   tricetin: C15H9O7 + S-adenosyl-L-methionine: C15H23N6O5S => H+: H + 3+-O-methyltricetin: C16H11O7 + S-adenosyl-L-homocysteine: C14H20N6O5S  (CCO-CYTOSOL)
2. 3'-O-methyltricetin 5'-O-methyltransferase (RXN-11583)
   S-adenosyl-L-methionine: C15H23N6O5S + 3+-O-methyltricetin: C16H11O7 => H+: H + S-adenosyl-L-homocysteine: C14H20N6O5S + 3+,5+-O-dimethyltricetin: C17H13O7  (CCO-CYTOSOL)

superpathway of dimethylsulfoniopropanoate degradation
1. S,S-dimethyl-beta-propiothetin:tetrahydrofolate S-methyltransferase (RXN-9736)
   dimethylsulfoniopropionate: C5H10O2S + tetrahydrofolate: C19H21N7O6 => H+: H + 3-S-methylmercaptopropionate: C4H7O2S + 5-methyl-tetrahydrofolate: C20H23N7O6  (CCO-CYTOSOL)

methyl indole-3-acetate interconversion
1. RXN-9825
   indole-3-acetate: C10H8NO2 + S-adenosyl-L-methionine: C15H23N6O5S => methyl indole-3-acetate: C11H11NO2 + S-adenosyl-L-homocysteine: C14H20N6O5S  (CCO-CYTOSOL)
2. RXN-10711
   methyl indole-3-acetate: C11H11NO2 + H2O: H2O => H+: H + indole-3-acetate: C10H8NO2 + methanol: CH4O  (CCO-CYTOSOL)

pterostilbene biosynthesis
1. S-adenosyl-L-methionine:trans-resveratrol 3-O-methyltransferase (RXN-11895)
   trans-resveratrol: C14H12O3 + S-adenosyl-L-methionine: C15H23N6O5S => 3-methoxy-4+,5-dihydroxy-trans-stilbene: C15H14O3 + S-adenosyl-L-homocysteine: C14H20N6O5S + H+: H  (CCO-CYTOSOL)
2. 3-methoxy-4',5-dihydroxy-trans-stilbene methyltransferase (RXN-11896)
   3-methoxy-4+,5-dihydroxy-trans-stilbene: C15H14O3 + S-adenosyl-L-methionine: C15H23N6O5S => pterostilbene: C16H16O3 + S-adenosyl-L-homocysteine: C14H20N6O5S + H+: H  (CCO-CYTOSOL)

linezolid resistance
1. 23S rRNA (adenine2503-C8)-methyltransferase (RXN-12465)
   2 S-adenosyl-L-methionine: C15H23N6O5S + adenine2503 in 23S rRNA: => S-adenosyl-L-homocysteine: C14H20N6O5S + L-methionine: C5H11NO2S + 5+-deoxyadenosine: C10H13N5O3 + 8-methyladenine2503 in 23S rRNA:  (CCO-CYTOSOL)

methanogenesis from methanol
1. methanol-corrinoid protein Co-methyltransferase (RXN-8095)
   methanol: CH4O + a [Co(I) methanol-specific corrinoid protein]: => a [methyl-Co(III) methanol-specific corrinoid protein]: + H2O: H2O  (CCO-CYTOSOL)
2. [methyl-Co(III) methanol-specific corrinoid protein]:coenzyme M methyltransferase (RXN-8096)
   a [methyl-Co(III) methanol-specific corrinoid protein]: + coenzyme M: C2H5O3S2 <=> methyl-CoM: C3H7O3S2 + a [Co(I) methanol-specific corrinoid protein]:  (CCO-CYTOSOL)

methanogenesis from dimethylamine
1. dimethylamine-corrinoid protein Co-methyltransferase (RXN-8100)
   dimethylamine: C2H8N + a [Co(I) dimethylamine-specific corrinoid protein]: => a [methyl-Co(III) dimethylamine-specific corrinoid protein]: + methylamine: CH6N  (CCO-CYTOSOL)
2. RXN-8101
   a [methyl-Co(III) dimethylamine-specific corrinoid protein]: + coenzyme M: C2H5O3S2 => methyl-CoM: C3H7O3S2 + a [Co(I) dimethylamine-specific corrinoid protein]:  (CCO-CYTOSOL)

sulfur volatiles biosynthesis
1. RXN-12189
   thiocyanate: CNS + S-adenosyl-L-methionine: C15H23N6O5S => methyl thiocyanate: C2H3NS + S-adenosyl-L-homocysteine: C14H20N6O5S  (CCO-CYTOSOL)
2. S-adenosyl-L-methionine:thiol S-methyltransferase (THIOL-S-METHYLTRANSFERASE-RXN)
   a thiol: + S-adenosyl-L-methionine: C15H23N6O5S => S-adenosyl-L-homocysteine: C14H20N6O5S + a methyl thioether: + H+: H  (CCO-CYTOSOL)

6-gingerol biosynthesis
1. S-adenosyl-L-methionine:1-(3,4-Dihydroxyphenyl)-5-hydroxy-3-decanoneO-methyltransferase (RXN-12527)
   1-(3,4-dihydroxyphenyl)-5-hydroxy-3-decanone: C16H24O4 + S-adenosyl-L-methionine: C15H23N6O5S => 6-gingerol: C17H26O4 + S-adenosyl-L-homocysteine: C14H20N6O5S + H+: H  (CCO-CYTOSOL)

dopamine degradation
1. S-Adenosyl-L-methionine:catechol O-methyltransferase (RXN6666-6)
   3,4-dihydroxyphenylacetate: C8H7O4 + S-adenosyl-L-methionine: C15H23N6O5S => H+: H + homovanillate: C9H9O4 + S-adenosyl-L-homocysteine: C14H20N6O5S  (CCO-CYTOSOL)
2. RXN6666-9
   dopamine: C8H12NO2 + phosphoadenosine-5+-phosphosulfate: C10H11N5O13P2S => adenosine 3+,5+-bisphosphate: C10H11N5O10P2 + H+: H + dopamine 3-O-sulfate: C8H11NO5S  (CCO-CYTOSOL)

chrysoeriol biosynthesis
1. S-Adenosyl-L-methionine:5,7,3',4'-tetrahydroxyflavone (RXN-12616)
   luteolin: C15H9O6 + S-adenosyl-L-methionine: C15H23N6O5S => H+: H + S-adenosyl-L-homocysteine: C14H20N6O5S + chrysoeriol: C16H11O6  (CCO-CYTOSOL)

creatine biosynthesis
1. L-Arginine:glycine amidinotransferase (GLYCINE-AMIDINOTRANSFERASE-RXN)
   glycine: C2H5NO2 + L-arginine: C6H15N4O2 => guanidinoacetate: C3H7N3O2 + L-ornithine: C5H13N2O2  (CCO-CYTOSOL)
2. S-Adenosyl-L-methionine:guanidinoacetate N-methyltransferase (GUANIDINOACETATE-N-METHYLTRANSFERASE-RXN)
   guanidinoacetate: C3H7N3O2 + S-adenosyl-L-methionine: C15H23N6O5S => H+: H + S-adenosyl-L-homocysteine: C14H20N6O5S + creatine: C4H9N3O2  (CCO-CYTOSOL)

dTDP-alpha-D-mycaminose biosynthesis
1. S-adenosyl-L-methionine:dTDP-3-amino-3,6-dideoxy-alpha-D-glucopyranose 3-N,N-dimethyltransferase (RXN-12772)
   2 S-adenosyl-L-methionine: C15H23N6O5S + dTDP-3-amino-3,6-dideoxy-alpha-D-glucopyranose: C16H26N3O14P2 <=> 2 S-adenosyl-L-homocysteine: C14H20N6O5S + dTDP-D-mycaminose: C18H30N3O14P2 + 2 H+: H  (CCO-CYTOSOL)

dTDP-D-ravidosamine and dTDP-4-acetyl-D-ravidosamine biosynthesis
1. RavNMT (RXN-12773)
   2 S-adenosyl-L-methionine: C15H23N6O5S + dTDP-3-amino-3,6-dideoxy-alpha-D-galactopyranose: C16H26N3O14P2 <=> 2 S-adenosyl-L-homocysteine: C14H20N6O5S + dTDP-D-ravidosamine: C18H30N3O14P2 + 2 H+: H  (CCO-CYTOSOL)

mycinamicin biosynthesis
1. MycE (RXN-12801)
   S-adenosyl-L-methionine: C15H23N6O5S + mycinamicin VI: C35H58NO11 <=> S-adenosyl-L-homocysteine: C14H20N6O5S + mycinamicin III: C36H60NO11 + H+: H  (CCO-CYTOSOL)
2. MycF (RXN-12800)
   S-adenosyl-L-methionine: C15H23N6O5S + mycinamicin III: C36H60NO11 <=> S-adenosyl-L-homocysteine: C14H20N6O5S + mycinamicin IV: C37H62NO11 + H+: H  (CCO-CYTOSOL)

indolmycin biosynthesis
1. L-tryptophan:pyruvate aminotransferase (RXN-10139)
   L-tryptophan: C11H12N2O2 + pyruvate: C3H3O3 => L-alanine: C3H7NO2 + indole-3-pyruvate: C11H8NO3  (CCO-CYTOSOL)
2. S-Adenosyl-L-methionine:indolepyruvate C-methyltransferase (INDOLEPYRUVATE-C-METHYLTRANSFERASE-RXN)
   indole-3-pyruvate: C11H8NO3 + S-adenosyl-L-methionine: C15H23N6O5S <=> H+: H + S-adenosyl-L-homocysteine: C14H20N6O5S + (S)-beta-methylindolepyruvate: C12H10NO3  (CCO-CYTOSOL)

homogalacturonan biosynthesis
1. RXN-2081
   a homogalacturonan: + S-adenosyl-L-methionine: C15H23N6O5S => methylesterified 1,4-alpha-D-galacturonosyl: + S-adenosyl-L-homocysteine: C14H20N6O5S + H+: H  (CCO-CYTOSOL)

superpathway of tetrahydrofolate biosynthesis and salvage
1. 10-Formyltetrahydrofolate:5'-phosphoribosylglycinamide (GART-RXN)
   10-formyl-tetrahydrofolate: C20H21N7O7 + 5-phospho-ribosyl-glycineamide: C7H14N2O8P <=> H+: H + tetrahydrofolate: C19H21N7O6 + 5+-phosphoribosyl-N-formylglycineamide: C8H13N2O9P  (CCO-CYTOSOL)

L-histidine degradation III
1. 5-Formiminotetrahydrofolate:L-glutamate N-formiminotransferase (GLUTAMATE-FORMIMINOTRANSFERASE-RXN)
   N-formimino-L-glutamate: C6H9N2O4 + tetrahydrofolate: C19H21N7O6 => L-glutamate: C5H8NO4 + 5-formiminotetrahydrofolate: C20H22N8O6  (CCO-CYTOSOL)

NiFe(CO)(CN)2 cofactor biosynthesis
1. HypF carbamoyltransferase (RXN0-6435)
   carbamoyl-phosphate: CH2NO5P + ATP: C10H12N5O13P3 + hydrogenase maturation protein, carbamoyl dehydratase: => HypE-S-carboxamide: + AMP: C10H12N5O7P + diphosphate: HO7P2 + phosphate: HO4P  (CCO-CYTOSOL)

formaldehyde assimilation III (dihydroxyacetone cycle)
1. D-Xylulose-5-phosphate:formaldehyde glycolaldehydetransferase (FORMALDEHYDE-TRANSKETOLASE-RXN)
   formaldehyde: CH2O + D-xylulose-5-phosphate: C5H9O8P => dihydroxyacetone: C3H6O3 + D-glyceraldehyde-3-phosphate: C3H5O6P  (CCO-CYTOSOL)

pentose phosphate pathway (non-oxidative branch)
1. Sedoheptulose-7-phosphate:D-glyceraldehyde-3-phosphate (TRANSALDOL-RXN)
   D-glyceraldehyde-3-phosphate: C3H5O6P + D-sedoheptulose-7-phosphate: C7H13O10P <=> D-fructose-6-phosphate: C6H11O9P + D-erythrose-4-phosphate: C4H7O7P  (CCO-CYTOSOL)

L-isoleucine degradation I
1. Propanoyl-CoA:acetyl-CoA C-acyltransferase (METHYLACETOACETYLCOATHIOL-RXN)
   2-methylacetoacetyl-CoA: C26H38N7O18P3S + coenzyme A: C21H32N7O16P3S <=> propanoyl-CoA: C24H36N7O17P3S + acetyl-CoA: C23H34N7O17P3S  (CCO-CYTOSOL)
2. (2S,3S)-3-Hydroxy-2-methylbutanoyl-CoA hydro-liase (TIGLYLCOA-HYDROXY-RXN)
   2-methyl-3-hydroxybutyryl-CoA: C26H40N7O18P3S <=> (E)-2-methylcrotonoyl-CoA: C26H38N7O17P3S + H2O: H2O  (CCO-CYTOSOL)

aerobactin biosynthesis
1. Acetyl-CoA:N6-hydroxy-L-lysine 6-acetyltransferase (N6-HYDROXYLYSINE-O-ACETYLTRANSFERASE-RXN)
   N6-Hydroxy-L-lysine: C6H14N2O3 + acetyl-CoA: C23H34N7O17P3S => N6-acetyl-N6-hydroxy-L-lysine: C8H16N2O4 + coenzyme A: C21H32N7O16P3S  (CCO-CYTOSOL)

aloesone biosynthesis I
1. RXN-7342
   6 H+: H + acetyl-CoA: C23H34N7O17P3S + 6 malonyl-CoA: C24H33N7O19P3S => aloesone: C13H12O4 + 7 coenzyme A: C21H32N7O16P3S + 7 CO2: CO2 + H2O: H2O  (CCO-CYTOSOL)

very long chain fatty acid biosynthesis I
1. very-long-chain 3-ketoacyl-CoA synthase (RXN-7697)
   a long-chain 2,3,4-saturated fatty acyl CoA: + malonyl-CoA: C24H33N7O19P3S => a long-chain 3-oxoacyl-CoA: + CO2: CO2 + coenzyme A: C21H32N7O16P3S  (CCO-CYTOSOL)

aromatic polyketides biosynthesis
1. RXN-7822
   2 H+: H + 4-coumaroyl-CoA: C30H38N7O18P3S + 3 malonyl-CoA: C24H33N7O19P3S => p-coumaroyltriacetic acid lactone: C15H11O5 + 4 coenzyme A: C21H32N7O16P3S + 3 CO2: CO2  (CCO-CYTOSOL)

piperine biosynthesis
1. (E,E)-Piperoyl-CoA:piperidine N-piperoyltransferase (PIPERIDINE-N-PIPEROYLTRANSFERASE-RXN)
   piperidine: C5H12N + (E,E)-piperoyl-CoA: C33H40N7O19P3S => H+: H + piperine: C17H19NO3 + coenzyme A: C21H32N7O16P3S  (CCO-CYTOSOL)

kaempferol triglucoside biosynthesis
1. RXN-8290
   UDP-D-glucose: C15H22N2O17P2 + kaempferol 3-O-beta-D-glucosyl-(1-2)-glucoside: C27H29O16 => kaempferol 3-O-beta-D-glucosyl-(1-2)-glucosyl-(1-2)-beta-D-glucoside: C33H40O21 + UDP: C9H11N2O12P2  (CCO-CYTOSOL)
2. RXN-8291
   4-coumaroyl-CoA: C30H38N7O18P3S + kaempferol 3-O-beta-D-glucosyl-(1-2)-glucosyl-(1-2)-beta-D-glucoside: C33H40O21 => kaempferol 3-O-[6-(4-coumaroyl)-beta-D-glucosyl-(1-2)-glucosyl-(1-2)-beta-D-glucoside: C42H46O23 + coenzyme A: C21H32N7O16P3S  (CCO-CYTOSOL)

acetoacetate degradation (to acetyl CoA)
1. Acetyl-CoA:acetyl-CoA C-acetyltransferase (ACETYL-COA-ACETYLTRANSFER-RXN)
   2 acetyl-CoA: C23H34N7O17P3S <=> acetoacetyl-CoA: C25H36N7O18P3S + coenzyme A: C21H32N7O16P3S  (CCO-CYTOSOL)
2. Acetoacetyl-CoA:acetate CoA-transferase (ACETOACETYL-COA-TRANSFER-RXN)
   acetyl-CoA: C23H34N7O17P3S + acetoacetate: C4H5O3 <=> acetate: C2H3O2 + acetoacetyl-CoA: C25H36N7O18P3S  (CCO-CYTOSOL)

superpathway of L-threonine metabolism
1. Succinyl-CoA:glycine C-succinyl-transferase(decarboxylating) (AKBLIG-RXN)
   glycine: C2H5NO2 + acetyl-CoA: C23H34N7O17P3S <=> H+: H + 2-amino-3-oxobutanoate: C4H6NO3 + coenzyme A: C21H32N7O16P3S  (CCO-CYTOSOL)

esterified suberin biosynthesis
1. HHT (RXN-10749)
   feruloyl-CoA: C31H40N7O19P3S + 16-hydroxypalmitate: C16H31O3 <=> coenzyme A: C21H32N7O16P3S + 16-feruloyloxypalmitate: C26H39O6  (CCO-CYTOSOL)

benzoylanthranilate biosynthesis
1. Benzoyl-CoA:anthranilate N-benzoyltransferase (ANTHRANILATE-N-BENZOYLTRANSFERASE-RXN)
   anthranilate: C7H6NO2 + benzoyl-CoA: C28H36N7O17P3S => N-benzoylanthranilate: C14H10NO3 + coenzyme A: C21H32N7O16P3S  (CCO-CYTOSOL)

penicillin K biosynthesis
1. RXN-8809
   octanoyl-CoA: C29H46N7O17P3S + isopenicillin N: C14H20N3O6S + H2O: H2O => H+: H + coenzyme A: C21H32N7O16P3S + penicillin K: C16H25N2O4S + 2-aminoadipate: C6H10NO4  (CCO-CYTOSOL)

ginsenoside degradation II
1. RXN-11139
   ginsenoside Rd: C48H82O18 + H2O: H2O => ginsenoside Rg3: C42H72O13 + beta-D-glucose: C6H12O6  (CCO-CYTOSOL)

ginsenoside degradation III
1. RXN-11142
   ginsenoside Rg3: C42H72O13 + H2O: H2O => ginsenoside Rh2: C36H62O8 + beta-D-glucose: C6H12O6  (CCO-CYTOSOL)

4-hydroxycoumarin and dicoumarol biosynthesis
1. RXN-11171
   salicyloyl-CoA: C28H36N7O18P3S + malonyl-CoA: C24H33N7O19P3S + H+: H => 3-oxomelilotoyl-CoA: C30H38N7O19P3S + coenzyme A: C21H32N7O16P3S + CO2: CO2  (CCO-CYTOSOL)

acetoin degradation
1. Acetoin dehydrogenase (RXN-9718)
   acetoin: C4H8O2 + coenzyme A: C21H32N7O16P3S + NAD+: C21H26N7O14P2 => acetaldehyde: C2H4O + acetyl-CoA: C23H34N7O17P3S + NADH: C21H27N7O14P2 + H+: H  (CCO-CYTOSOL)

(Kdo)2-lipid A biosynthesis I
1. Endotoxin Synthesis (lauroyl transferase) (LAUROYLACYLTRAN-RXN)
   a dodecanoyl-[acp]: + alpha-Kdo-(2-4)-alpha-Kdo-(2-6)-lipid IVA: C84H148N2O37P2 <=> (KDO)2-(lauroyl)-lipid IVA: C96H170N2O38P2 + a holo-[acp]:  (CCO-CYTOSOL)
2. MYRISTOYLACYLTRAN-RXN
   a myristoyl-[acp]: + (KDO)2-(lauroyl)-lipid IVA: C96H170N2O38P2 <=> Kdo2-lipid A: C110H196N2O39P2 + a holo-[acp]:  (CCO-CYTOSOL)

ornithine lipid biosynthesis
1. L-ornithine N-acyltransferase (RXN-12431)
   L-ornithine: C5H13N2O2 + a (3R)-3-hydroxyacyl-[acp]: => a lyso-ornithine lipid: + a holo-[acp]:  (CCO-CYTOSOL)
2. lyso-ornithine lipid O-acyltransferase (RXN-12432)
   a lyso-ornithine lipid: + an acyl-[acp]: => an ornithine lipid: + a holo-[acp]:  (CCO-CYTOSOL)

CDP-diacylglycerol biosynthesis III
1. acyl phosphate:glycerol-3-phosphate acyltransferase (RXN-9591)
   sn-glycerol-3-phosphate: C3H7O6P + an acyl phosphate: => a 1-acyl-sn-glycerol-3-phosphate: + phosphate: HO4P  (CCO-CYTOSOL)
2. RXN-9590
   an acyl-[acp]: + phosphate: HO4P => an acyl phosphate: + a holo-[acp]:  (CCO-CYTOSOL)

lipoate biosynthesis and incorporation I
1. LipB (RXN0-947)
   an octanoyl-[acp]: + a non-lipoylated protein-lipoyl domain: => an octanoylated protein lipoyl-domain: + a holo-[acp]:  (CCO-CYTOSOL)

polyhydroxybutanoate biosynthesis
1. RXN1-42
   (R)-3-hydroxybutanoyl-CoA: C25H38N7O18P3S + a poly-beta-hydroxybutyrate: C4H8O2 => a poly-beta-hydroxybutyrate: C4H8O2 + coenzyme A: C21H32N7O16P3S  (CCO-CYTOSOL)

fatty acids biosynthesis (yeast)
1. acyl-CoA:malonyl-CoA C-acyltransferase (decarboxylating, oxoacyl- and enoyl- reducing) (FATTY-ACYL-COA-SYNTHASE-RXN)
   acetyl-CoA: C23H34N7O17P3S + malonyl-CoA: C24H33N7O19P3S + NADH: C21H27N7O14P2 + NADPH: C21H26N7O17P3 + H+: H => a long-chain acyl-CoA: + coenzyme A: C21H32N7O16P3S + CO2: CO2 + NAD+: C21H26N7O14P2 + NADP+: C21H25N7O17P3  (CCO-CYTOSOL)

volatile esters biosynthesis (during fruit ripening)
1. RXN-12362
   n-butanol: C4H10O + acetyl-CoA: C23H34N7O17P3S => butyl acetate: C6H12O2 + coenzyme A: C21H32N7O16P3S  (CCO-CYTOSOL)

UDP-N-acetyl-D-galactosamine biosynthesis II
1. Acetyl-CoA:D-glucosamine-6-phosphate N-acetyltransferase (GLUCOSAMINEPNACETYLTRANS-RXN)
   D-glucosamine-6-phosphate: C6H13NO8P + acetyl-CoA: C23H34N7O17P3S => H+: H + N-acetyl-D-glucosamine-6-phosphate: C8H14NO9P + coenzyme A: C21H32N7O16P3S  (CCO-CYTOSOL)
2. N-Acetyl-D-glucosamine 1-phosphate 1,6-phosphomutase (PHOSACETYLGLUCOSAMINEMUT-RXN)
   N-acetyl-alpha-D-glucosamine 1-phosphate: C8H14NO9P <=> N-acetyl-D-glucosamine-6-phosphate: C8H14NO9P  (CCO-CYTOSOL)